Cardiolipin Biosynthesis CL(18:1(9Z)/18:3(9Z,12Z,15Z)/20:1(11Z)/20:1(11Z)) (SMP0081692, PW082708)

Organism: Arabidopsis thaliana
Category: Metabolite Pathway / Metabolic

Summary:
Cardiolipin (CL) is an important component of the inner mitochondrial membrane, and it is essential for the optimal function of numerous enzymes that are involved in mitochondrial energy metabolism (Wikipedia). Cardiolipin biosynthesis occurs mainly in the mitochondria. All membrane-localized enzymes are coloured dark green in the image. First, dihydroxyacetone phosphate (or glycerone phosphate) from glycolysis is used by the chloroplastic enzyme glycerol-3-phosphate dehydrogenase [NAD(+)] to synthesize sn-glycerol 3-phosphate. Second, the mitochondrial enzyme glycerol-3-phosphate acyltransferase esterifies an acyl-group to the sn-1 position of sn-glycerol 3-phosphate to form 1-acyl-sn-glycerol 3-phosphate (lysophosphatidic acid or LPA). Third, the enzyme 1-acyl-sn-glycerol-3-phosphate acyltransferase converts LPA into phosphatidic acid (PA or 1,2-diacyl-sn-glycerol 3-phosphate) by esterifying an acyl-group to the sn-2 position of the glycerol backbone. PA is then transferred to the inner mitochondrial membrane to continue cardiolipin synthesis. Fourth, magnesium-dependent phosphatidate cytidylyltransferase catalyzes the conversion of PA into CDP-diacylglycerol. Fifth, CDP-diacylglycerol--glycerol-3-phosphate 3-phosphatidyltransferase synthesizes phosphatidylglycerophosphate (PGP). Sixth, phosphatidylglycerophosphatase and protein-tyrosine phosphatase dephosphorylates PGP to form phosphatidylglycerol (PG). Last, cardiolipin synthase catalyzes the synthesis of cardiolipin by transferring a phosphatidyl group from a second CDP-diacylglycerol to PG. It requires a divalent metal cation cofactor.

Reactions and transport:
1. NADH + Dihydroxyacetone phosphate + Hydrogen Ion => NAD + Glycerol 3-phosphate; catalyst: Glycerol-3-phosphate dehydrogenase [NAD(+)], chloroplastic (DHAPRD)
2. Oleoyl-CoA + Glycerol 3-phosphate => Coenzyme A + LPA(18:1(9Z)/0:0); catalyst: glycerol-3-phosphate acyltransferase 1 (GPAT1)
3. LPA(18:1(9Z)/0:0) + alpha-Linolenoyl-CoA => Coenzyme A + PA(18:1(9Z)/18:3(9Z,12Z,15Z)); catalyst: 1-acyl-sn-glycerol-3-phosphate acyltransferase 3 (LPAT3)
4. Transport: PA(18:1(9Z)/18:3(9Z,12Z,15Z)) [Mitochondrial Outer Membrane] => PA(18:1(9Z)/18:3(9Z,12Z,15Z)) [Mitochondrial Inner Membrane]
5. Cytidine triphosphate + PA(18:1(9Z)/18:3(9Z,12Z,15Z)) => CDP-DG(18:1(9Z)/18:3(9Z,12Z,15Z)) + Pyrophosphate; catalyst: Phosphatidate cytidylyltransferase 1 (CDS1); EC 2.7.7.41
6. CDP-DG(18:1(9Z)/18:3(9Z,12Z,15Z)) + Glycerol 3-phosphate => Cytidine monophosphate + PGP(18:1(9Z)/18:3(9Z,12Z,15Z)); catalyst: CDP-diacylglycerol--glycerol-3-phosphate 3-phosphatidyltransferase 1, chloroplastic (PGP1); EC 2.7.8.5
7. Water + PGP(18:1(9Z)/18:3(9Z,12Z,15Z)) => PG(18:1(9Z)/18:3(9Z,12Z,15Z)) + Phosphate; catalyst: Putative dual specificity protein phosphatase DSP8 (AT2G35680)
8. PG(18:1(9Z)/18:3(9Z,12Z,15Z)) + CDP-DG(20:1(11Z)/20:1(11Z)) => Cytidine monophosphate + CL(18:1(9Z)/18:3(9Z,12Z,15Z)/20:1(11Z)/20:1(11Z)); catalyst: Cardiolipin synthase (CMP-forming), mitochondrial (CLS)

Linked pathways:
Glycolysis via Dihydroxyacetone phosphate

Proteins:
Cardiolipin synthase (CMP-forming), mitochondrial (CLS, Q93YW7); Phosphatidate cytidylyltransferase 1 (CDS1, O04928); 1-acyl-sn-glycerol-3-phosphate acyltransferase 3 (LPAT3, Q9SYC8); Putative dual specificity protein phosphatase DSP8 (AT2G35680, Q9ZQP1); glycerol-3-phosphate acyltransferase 1 (GPAT1, Q9SHJ5); CDP-diacylglycerol--glycerol-3-phosphate 3-phosphatidyltransferase 1, chloroplastic (PGP1, O80952); Glycerol-3-phosphate dehydrogenase [NAD(+)] 1, chloroplastic (DHAPRD, Q9SCX9)

Metabolites:
CDP-DG(18:1(9Z)/18:3(9Z,12Z,15Z)); CDP-DG(20:1(11Z)/20:1(11Z)); CL(18:1(9Z)/18:3(9Z,12Z,15Z)/20:1(11Z)/20:1(11Z)); Coenzyme A; Cytidine monophosphate; Cytidine triphosphate; Dihydroxyacetone phosphate; Glycerol 3-phosphate; Hydrogen Ion; LPA(18:1(9Z)/0:0); NAD; NADH; Oleoyl-CoA; PA(18:1(9Z)/18:3(9Z,12Z,15Z)); PG(18:1(9Z)/18:3(9Z,12Z,15Z)); PGP(18:1(9Z)/18:3(9Z,12Z,15Z)); Phosphate; Pyrophosphate; Water; alpha-Linolenoyl-CoA

References:
PMID 22409430, PMID 22303259, PMID 9628582, PMID 27862469, PMID 14593172, PMID 12897259, PMID 11130712, PMID 14993207, PMID 9085581, PMID 12068104, PMID 10617197